One subsystem of Model Exported from COBRA Toolbox (emilpaulitz/PCM), a genome-scale metabolic model of an organism or community that the file does not name: 11 reactions and 4 genes.

1. chorismate hydroxymutase, EC 5.4.4.2
   2 H+, proton + Chorismate + 2.85024 prot_Q9M9V6 -> Isochorismate  (chloroplast)
   Genes: At1g18870

2. chorismate hydroxymutase (reversible), EC 5.4.4.2
   Isochorismate + 9.62747 prot_Q9M9V6 -> 2 H+, proton + Chorismate  (chloroplast)
   Genes: At1g18870

3. chorismate hydroxymutase, EC 5.4.4.2
   2 H+, proton + Chorismate + 2.85887 prot_Q9S7H8 -> Isochorismate  (chloroplast)
   Genes: At1g74710

4. chorismate hydroxymutase (reversible), EC 5.4.4.2
   Isochorismate + 9.65664 prot_Q9S7H8 -> 2 H+, proton + Chorismate  (chloroplast)
   Genes: At1g74710

5. O-succinylbenzoate:CoA ligase (AMP-forming), EC 6.2.1.26
   Adenosine 5-triphosphate + 3 H+, proton + 2-Succinylbenzoate + Coenzyme A + 6.56457 prot_Q8VYJ1 -> Adenosine 5-monophosphate + Diphosphate, Pyrophosphate + 2-Succinylbenzoyl-CoA  (chloroplast)
   Genes: At1g30520
   Note: Imported from aragem model, gpr from Uniprot

6. 4-(2-carboxyphenyl)-4-oxobutanoyl-CoA dehydratase (cyclizing), EC 4.1.3.36
   2-Succinylbenzoyl-CoA + 0.448082 prot_standard -> H2O, water + 1,4-Dihydroxy-2-naphthoyl-CoA  (chloroplast)
   Note: Evidence and GPR from Uniprot or BRENDA

7. 1,4-dihydroxy-2-naphthoyl-CoA hydrolase, EC 3.1.2.28
   H2O, water + 1,4-Dihydroxy-2-naphthoyl-CoA + 0.448082 prot_standard -> 4 H+, proton + 1,4-Dihydroxy-2-naphthoate + Coenzyme A  (chloroplast)

8. 1,4-dihydroxy-2-naphthoyl-CoA hydrolase (reversible), EC 3.1.2.28
   4 H+, proton + 1,4-Dihydroxy-2-naphthoate + Coenzyme A + 0.448082 prot_standard -> H2O, water + 1,4-Dihydroxy-2-naphthoyl-CoA  (chloroplast)

9. 2-succinyl-5-enolpyruvyl-6-hydroxy-3-cyclohexene-1-carboxylate synthase, EC 2.2.1.9
   alpha-Ketoglutarate, 2-Oxoglutarate + 2 H+, proton + Isochorismate + 1056.57 prot_Q15KI9 -> 2-Succinyl-5-enolpyruvyl-6-hydroxy-3-cyclohexene-1-carboxylate + CO2, carbon dioxide  (chloroplast)
   Genes: At1g68890/At1g68900
   Note: Imported from aragem model, gpr from Uniprot

10. 2-succinyl-6-hydroxy-2,4-cyclohexadiene-1-carboxylate synthase, EC 4.2.99.20
   2-Succinyl-5-enolpyruvyl-6-hydroxy-3-cyclohexene-1-carboxylate + 0.316337 prot_Q15KI9 -> Pyruvate + H+, proton + (1R,6R)-6-Hydroxy-2-succinylcyclohexa-2,4-diene-1-carboxylate  (chloroplast)
   Genes: At1g68890/At1g68900
   Note: Imported from aragem model, gpr from Uniprot

11. (1R,6R)-6-hydroxy-2-succinylcyclohexa-2,4-diene-1-carboxylate hydrolyase (2-succinylbenzoate-forming), EC 4.2.1.113
   (1R,6R)-6-Hydroxy-2-succinylcyclohexa-2,4-diene-1-carboxylate + 0.433019 prot_Q15KI9 -> H2O, water + 2-Succinylbenzoate  (chloroplast)
   Genes: At1g68890/At1g68900
   Note: Imported from aragem model, gpr from Uniprot

Genes: At1g18870, At1g74710, At1g30520, At1g68890/At1g68900

Subsystem: MetaCyc:2-carboxy-1,4-naphthoquinol biosynthesis